A KEGG organism pathway
Organism: Brucella abortus bv. 1 9-941 (Prokaryotes > Bacteria > Alphaproteobacteria > Brucella) (part 4 of 8)
Genes are placed on KEGG's reference pathway by orthology. The organism may not use every step.

Reaction sequence 55 (genes listed for only part of it):
6. Lipid A disaccharide <=> 2,3,2'3'-Tetrakis(3-hydroxytetradecanoyl)-D-glucosaminyl-1,6-beta-D-glucosamine 1,4'-bisphosphate. ATP + Lipid A disaccharide <=> ADP + 2,3,2'3'-Tetrakis(3-hydroxytetradecanoyl)-D-glucosaminyl-1,6-beta-D-glucosamine 1,4'-bisphosphate (R04657, EC 2.7.1.130). Catalysed by tetraacyldisaccharide 4'-kinase: lpxK (BruAb2_0212).
7. 2,3,2'3'-Tetrakis(3-hydroxytetradecanoyl)-D-glucosaminyl-1,6-beta-D-glucosamine 1,4'-bisphosphate <=> 3-Deoxy-D-manno-octulosonyl-lipid IV(A). 2,3,2'3'-Tetrakis(3-hydroxytetradecanoyl)-D-glucosaminyl-1,6-beta-D-glucosamine 1,4'-bisphosphate + CMP-3-deoxy-D-manno-octulosonate <=> 3-Deoxy-D-manno-octulosonyl-lipid IV(A) + CMP (R04658, EC 2.4.99.12). Catalysed by 3-deoxy-D-manno-octulosonic-acid transferase: kdtA (BruAb2_0211).
8. 3-Deoxy-D-manno-octulosonyl-lipid IV(A) <=> KDO2-lipid IVA. 3-Deoxy-D-manno-octulosonyl-lipid IV(A) + CMP-3-deoxy-D-manno-octulosonate <=> KDO2-lipid IVA + CMP (R05074, EC 2.4.99.13). Catalysed by 3-deoxy-D-manno-octulosonic-acid transferase: kdtA.
9. KDO2-lipid IVA <=> Lauroyl-KDO2-lipid IV(A). Reaction R05146. No gene is listed for this step.
10. Lauroyl-KDO2-lipid IV(A) <=> KDO2-lipid A. Reaction R05075. No gene is listed for this step.

Reaction sequence 56 (genes listed for only part of it):
1. L-Aspartate <=> 4-Phospho-L-aspartate. Reaction R00480 (BruAb1_1850), as in step 1 of reaction sequence 8.
2. 4-Phospho-L-aspartate <=> L-Aspartate 4-semialdehyde. Reaction R02291 (asd), as in step 2 of reaction sequence 8.
3. L-Aspartate 4-semialdehyde <=> L-Homoserine. Reaction R01773 (hom), as in step 3 of reaction sequence 17. Alternatively: Reaction R01775 (hom), as in step 3 of reaction sequence 17.
4. L-Homoserine <=> O-Succinyl-L-homoserine. Succinyl-CoA + L-Homoserine <=> CoA + O-Succinyl-L-homoserine (R01777, EC 2.3.1.46). Catalysed by homoserine O-succinyltransferase/O-acetyltransferase: metA (BruAb2_0737).
5. O-Succinyl-L-homoserine <=> L-Cystathionine. Reaction R03260. No gene is listed for this step.
6. From the product of step 3: L-Homoserine <=> O-Phospho-L-homoserine. Reaction R01771 (thrB), as in step 4 of reaction sequence 17.
7. O-Phospho-L-homoserine <=> L-Cystathionine. Reaction R13363. No gene is listed for this step.
8. L-Cystathionine <=> L-Homocysteine. L-Cystathionine + H2O <=> L-Homocysteine + Ammonia + Pyruvate (R01286, EC 4.4.1.13). Catalysed by cysteine-S-conjugate beta-lyase: metC (BruAb1_0756).
9. L-Homocysteine <=> L-Methionine. 5-Methyltetrahydrofolate + L-Homocysteine <=> Tetrahydrofolate + L-Methionine (R00946, EC 2.1.1.13). Catalysed by 5-methyltetrahydrofolate--homocysteine methyltransferase: metH (BruAb1_0184).

Reaction sequence 57 (genes listed for only part of it):
1. Malonyl-[acyl-carrier protein] <=> Malonyl-[acp] methyl ester. Reaction R09543. No gene is listed for this step.
2. Malonyl-[acp] methyl ester <=> 3-Ketoglutaryl-[acp] methyl ester. Malonyl-[acp] methyl ester + Malonyl-[acyl-carrier protein] <=> 3-Ketoglutaryl-[acp] methyl ester + CO2 + Acyl-carrier protein (R10115, EC 2.3.1.179, 2.3.1.41). Catalysed by 3-oxoacyl-[acyl-carrier-protein] synthase I: fabB; 3-oxoacyl-[acyl-carrier-protein] synthase II: fabF, BruAb1_0865, BruAb1_0866.
3. 3-Ketoglutaryl-[acp] methyl ester <=> 3-Hydroxyglutaryl-[acp] methyl ester. 3-Ketoglutaryl-[acp] methyl ester + NADPH + H+ <=> 3-Hydroxyglutaryl-[acp] methyl ester + NADP+ (R10116, EC 1.1.1.100). Catalysed by 3-oxoacyl-[acyl-carrier protein] reductase: fabG, BruAb2_0030, BruAb2_0455, BruAb2_0805, BruAb2_0953.
4. 3-Hydroxyglutaryl-[acp] methyl ester <=> Enoylglutaryl-[acp] methyl ester. 3-Hydroxyglutaryl-[acp] methyl ester <=> Enoylglutaryl-[acp] methyl ester + H2O (R10117, EC 4.2.1.59). Catalysed by 3-hydroxyacyl-[acyl-carrier-protein] dehydratase: fabZ.
5. Enoylglutaryl-[acp] methyl ester <=> Glutaryl-[acp] methyl ester. Enoylglutaryl-[acp] methyl ester + NADPH + H+ <=> Glutaryl-[acp] methyl ester + NADP+ (R10118, EC 1.3.1.10). Catalysed by enoyl-[acyl-carrier protein] reductase I: fabI-1, fabI-2.
6. Glutaryl-[acp] methyl ester <=> 3-Ketopimeloyl-[acp] methyl ester. Glutaryl-[acp] methyl ester + Malonyl-[acyl-carrier protein] <=> 3-Ketopimeloyl-[acp] methyl ester + CO2 + Acyl-carrier protein (R10119, EC 2.3.1.179, 2.3.1.41). Catalysed by 3-oxoacyl-[acyl-carrier-protein] synthase I: fabB; 3-oxoacyl-[acyl-carrier-protein] synthase II: fabF, BruAb1_0865, BruAb1_0866.
7. 3-Ketopimeloyl-[acp] methyl ester <=> 3-Hydroxypimeloyl-[acp] methyl ester. 3-Ketopimeloyl-[acp] methyl ester + NADPH + H+ <=> 3-Hydroxypimeloyl-[acp] methyl ester + NADP+ (R10120, EC 1.1.1.100). Catalysed by 3-oxoacyl-[acyl-carrier protein] reductase: fabG, BruAb2_0030, BruAb2_0455, BruAb2_0805, BruAb2_0953.
8. 3-Hydroxypimeloyl-[acp] methyl ester <=> Enoylpimeloyl-[acp] methyl ester. 3-Hydroxypimeloyl-[acp] methyl ester <=> Enoylpimeloyl-[acp] methyl ester + H2O (R10121, EC 4.2.1.59). Catalysed by 3-hydroxyacyl-[acyl-carrier-protein] dehydratase: fabZ.
9. Enoylpimeloyl-[acp] methyl ester <=> Pimeloyl-[acyl-carrier protein] methyl ester. Enoylpimeloyl-[acp] methyl ester + NADPH + H+ <=> Pimeloyl-[acyl-carrier protein] methyl ester + NADP+ (R10122, EC 1.3.1.10). Catalysed by enoyl-[acyl-carrier protein] reductase I: fabI-1, fabI-2.
10. Pimeloyl-[acyl-carrier protein] methyl ester <=> Pimeloyl-[acyl-carrier protein]. Reaction R09725. No gene is listed for this step.

Reaction sequence 58 (genes listed for only part of it):
1. D-Glyceraldehyde 3-phosphate + Pyruvate <=> 1-Deoxy-D-xylulose 5-phosphate. Pyruvate + D-Glyceraldehyde 3-phosphate <=> 1-Deoxy-D-xylulose 5-phosphate + CO2 (R05636, EC 2.2.1.7). Catalysed by 1-deoxy-D-xylulose-5-phosphate synthase: dxs (BruAb1_0458).
2. 1-Deoxy-D-xylulose 5-phosphate <=> 2-C-Methyl-D-erythritol 4-phosphate. Reaction R05688. No gene is listed for this step.
3. 2-C-Methyl-D-erythritol 4-phosphate <=> 4-(Cytidine 5'-diphospho)-2-C-methyl-D-erythritol. 2-C-Methyl-D-erythritol 4-phosphate + CTP <=> 4-(Cytidine 5'-diphospho)-2-C-methyl-D-erythritol + Diphosphate (R05633, EC 2.7.7.60). Catalysed by 2-C-methyl-D-erythritol 4-phosphate cytidylyltransferase / 2-C-methyl-D-erythritol 2,4-cyclodiphosphate synthase: BruAb1_1126.
4. 4-(Cytidine 5'-diphospho)-2-C-methyl-D-erythritol <=> 2-Phospho-4-(cytidine 5'-diphospho)-2-C-methyl-D-erythritol. 4-(Cytidine 5'-diphospho)-2-C-methyl-D-erythritol + ATP <=> 2-Phospho-4-(cytidine 5'-diphospho)-2-C-methyl-D-erythritol + ADP (R05634, EC 2.7.1.148). Catalysed by 4-diphosphocytidyl-2-C-methyl-D-erythritol kinase: ispE (BruAb1_0418).
5. 2-Phospho-4-(cytidine 5'-diphospho)-2-C-methyl-D-erythritol <=> 2-C-Methyl-D-erythritol 2,4-cyclodiphosphate. 2-Phospho-4-(cytidine 5'-diphospho)-2-C-methyl-D-erythritol <=> 2-C-Methyl-D-erythritol 2,4-cyclodiphosphate + CMP (R05637, EC 4.6.1.12). Catalysed by 2-C-methyl-D-erythritol 4-phosphate cytidylyltransferase / 2-C-methyl-D-erythritol 2,4-cyclodiphosphate synthase: BruAb1_1126.
6. 2-C-Methyl-D-erythritol 2,4-cyclodiphosphate <=> 1-Hydroxy-2-methyl-2-butenyl 4-diphosphate. 2-C-Methyl-D-erythritol 2,4-cyclodiphosphate + 2 Reduced ferredoxin <=> 1-Hydroxy-2-methyl-2-butenyl 4-diphosphate + H2O + 2 Oxidized ferredoxin (R08689, EC 1.17.7.1). Catalysed by (E)-4-hydroxy-3-methylbut-2-enyl-diphosphate synthase: gcpE (BruAb1_1761). Alternatively: 1-Hydroxy-2-methyl-2-butenyl 4-diphosphate + H2O + Oxidized flavodoxin <=> 2-C-Methyl-D-erythritol 2,4-cyclodiphosphate + Reduced flavodoxin (R10859, EC 1.17.7.3). Catalysed by (E)-4-hydroxy-3-methylbut-2-enyl-diphosphate synthase: gcpE.
7. 1-Hydroxy-2-methyl-2-butenyl 4-diphosphate <=> Isopentenyl diphosphate. 1-Hydroxy-2-methyl-2-butenyl 4-diphosphate + 2 Reduced ferredoxin + 2 H+ <=> Isopentenyl diphosphate + 2 Oxidized ferredoxin + H2O (R05884, EC 1.17.7.4). Catalysed by 4-hydroxy-3-methylbut-2-en-1-yl diphosphate reductase: lytB (BruAb1_0497).
8. Isopentenyl diphosphate <=> Dimethylallyl diphosphate. Reaction R01123. No gene is listed for this step.

Reaction sequence 59:
1. L-Glutamine <=> Carbamoyl phosphate. 2 ATP + L-Glutamine + HCO3- + H2O <=> 2 ADP + Orthophosphate + L-Glutamate + Carbamoyl phosphate (R00575, EC 6.3.5.5). Catalysed by carbamoyl-phosphate synthase large subunit: carB (BruAb1_1482); carbamoyl-phosphate synthase small subunit: carA (BruAb1_1478).
2. Carbamoyl phosphate <=> N-Carbamoyl-L-aspartate. Carbamoyl phosphate + L-Aspartate <=> Orthophosphate + N-Carbamoyl-L-aspartate (R01397, EC 2.1.3.2). Catalysed by aspartate carbamoyltransferase catalytic subunit: pyrB (BruAb2_0625).
3. N-Carbamoyl-L-aspartate <=> (S)-Dihydroorotate. (S)-Dihydroorotate + H2O <=> N-Carbamoyl-L-aspartate (R01993, EC 3.5.2.3). Catalysed by dihydroorotase: pyrC-1 (BruAb1_0685), pyrC-2 (BruAb2_0624).
4. (S)-Dihydroorotate <=> Orotate. (S)-Dihydroorotate + Quinone <=> Orotate + Hydroquinone (R01868, EC 1.3.5.2). Catalysed by dihydroorotate dehydrogenase: pyrD (BruAb1_0337).
5. Orotate + 5-Phospho-alpha-D-ribose 1-diphosphate <=> Orotidine 5'-phosphate. Orotidine 5'-phosphate + Diphosphate <=> Orotate + 5-Phospho-alpha-D-ribose 1-diphosphate (R01870, EC 2.4.2.10). Catalysed by orotate phosphoribosyltransferase: pyrE (BruAb1_0670).
6. Orotidine 5'-phosphate <=> UMP. Orotidine 5'-phosphate <=> UMP + CO2 (R00965, EC 4.1.1.23). Catalysed by orotidine-5'-phosphate decarboxylase: pyrF (BruAb1_2103).

Reaction sequence 60 (genes listed for only part of it):
1. D-Erythrose 4-phosphate <=> 4-Phospho-D-erythronate. Reaction R01825. No gene is listed for this step.
2. 4-Phospho-D-erythronate <=> 2-Oxo-3-hydroxy-4-phosphobutanoate. Reaction R04210. No gene is listed for this step.
3. 2-Oxo-3-hydroxy-4-phosphobutanoate <=> O-Phospho-4-hydroxy-L-threonine. O-Phospho-4-hydroxy-L-threonine + 2-Oxoglutarate <=> 2-Oxo-3-hydroxy-4-phosphobutanoate + L-Glutamate (R05085, EC 2.6.1.52). Catalysed by phosphoserine aminotransferase: serC.
4. O-Phospho-4-hydroxy-L-threonine <=> 2-Amino-3-oxo-4-phosphonooxybutyrate. O-Phospho-4-hydroxy-L-threonine + NAD+ <=> 2-Amino-3-oxo-4-phosphonooxybutyrate + NADH + H+ (R05681, EC 1.1.1.262). Catalysed by 4-hydroxythreonine-4-phosphate dehydrogenase: pdxA (BruAb1_0702).
5. 2-Amino-3-oxo-4-phosphonooxybutyrate <=> 3-Amino-2-oxopropyl phosphate. 2-Amino-3-oxo-4-phosphonooxybutyrate <=> 3-Amino-2-oxopropyl phosphate + CO2 (R07406, EC 1.1.1.262). Catalysed by 4-hydroxythreonine-4-phosphate dehydrogenase: pdxA.
6. 3-Amino-2-oxopropyl phosphate <=> Pyridoxine phosphate. 3-Amino-2-oxopropyl phosphate + 1-Deoxy-D-xylulose 5-phosphate <=> Pyridoxine phosphate + Orthophosphate + 2 H2O (R05838, EC 2.6.99.2). Catalysed by pyridoxine 5-phosphate synthase: BruAb1_1381.
7. Pyridoxine phosphate <=> Pyridoxal phosphate. Pyridoxine phosphate + Oxygen <=> Hydrogen peroxide + Pyridoxal phosphate (R00278, EC 1.4.3.5). Catalysed by pyridoxamine 5'-phosphate oxidase: pdxH (BruAb1_0439).

Reaction sequence 61 (genes listed for only part of it):
1. Betaine <=> N,N-Dimethylglycine. Betaine + NADH + H+ + Oxygen <=> N,N-Dimethylglycine + NAD+ + Formaldehyde + H2O (R13016, EC 1.14.13.251). Catalysed by glycine betaine monooxygenase A: BruAb1_1456; glycine betaine monooxygenase B: BruAb1_1457.
2. N,N-Dimethylglycine <=> Sarcosine. Reaction R01564 or R01565 or R13028. No gene is listed for this step.
3. Sarcosine <=> Glycine. Sarcosine + H2O + Oxygen <=> Glycine + Formaldehyde + Hydrogen peroxide (R00610, EC 1.5.3.1). Catalysed by sarcosine oxidase, subunit delta: soxD (BruAb1_0225); sarcosine oxidase, subunit gamma: soxG (BruAb1_0227). Alternatively: Sarcosine + Tetrahydrofolate + Oxygen <=> Glycine + 5,10-Methylenetetrahydrofolate + Hydrogen peroxide (R12967, EC 1.5.3.24). Catalysed by sarcosine oxidase, subunit delta: soxD; sarcosine oxidase, subunit gamma: soxG.
4. Glycine <=> L-Serine. 5,10-Methylenetetrahydrofolate + Glycine + H2O <=> Tetrahydrofolate + L-Serine (R00945, EC 2.1.2.1). Catalysed by glycine hydroxymethyltransferase: glyA (BruAb1_0781).
5. L-Serine <=> Pyruvate. L-Serine <=> Pyruvate + Ammonia (R00220, EC 4.3.1.19). Catalysed by threonine dehydratase: BruAb1_1056.

Reaction sequence 62 (genes listed for only part of it):
1. Chorismate <=> 4-Hydroxybenzoate. Reaction R01302. No gene is listed for this step.
2. 4-Hydroxybenzoate + all-trans-Polyprenyl diphosphate <=> 4-Hydroxy-3-polyprenylbenzoate. all-trans-Polyprenyl diphosphate + 4-Hydroxybenzoate <=> 4-Hydroxy-3-polyprenylbenzoate + Diphosphate (R05000, EC 2.5.1.39). Catalysed by 4-hydroxybenzoate polyprenyltransferase: ubiA (BruAb1_0438).
3. 4-Hydroxy-3-polyprenylbenzoate <=> 2-Polyprenylphenol. 2-Polyprenylphenol + CO2 <=> 4-Hydroxy-3-polyprenylbenzoate (R04985, EC 4.1.1.98). Catalysed by flavin prenyltransferase: BruAb2_0888.
4. 2-Polyprenylphenol <=> 2-Polyprenyl-6-hydroxyphenol. 2-Polyprenylphenol + Prephenate + Acceptor <=> 2-Polyprenyl-6-hydroxyphenol + Phenylpyruvate + CO2 + Reduced acceptor (R13439, EC 1.97.1.15). Catalysed by 2-(all-trans-polyprenyl)phenol 6-hydroxylase (prephenate) UbiU: BruAb2_0891; 2-(all-trans-polyprenyl)phenol 6-hydroxylase (prephenate) UbiV: BruAb2_0892.
5. 2-Polyprenyl-6-hydroxyphenol <=> 2-Polyprenyl-6-methoxyphenol. Reaction R08769. No gene is listed for this step.
6. 2-Polyprenyl-6-methoxyphenol <=> 2-Methoxy-6-all-trans-polyprenyl-1,4-benzoquinol. 2-Polyprenyl-6-methoxyphenol + Prephenate + Acceptor <=> 2-Methoxy-6-all-trans-polyprenyl-1,4-benzoquinol + Phenylpyruvate + CO2 + Reduced acceptor (R13440, EC 1.97.1.15). Catalysed by 2-(all-trans-polyprenyl)phenol 6-hydroxylase (prephenate) UbiU: BruAb2_0891; 2-(all-trans-polyprenyl)phenol 6-hydroxylase (prephenate) UbiV: BruAb2_0892.
7. 2-Methoxy-6-all-trans-polyprenyl-1,4-benzoquinol <=> 5-Methoxy-2-methyl-3-(all-trans-polyprenyl)benzene-1,4-diol. S-Adenosyl-L-methionine + 2-Methoxy-6-all-trans-polyprenyl-1,4-benzoquinol <=> S-Adenosyl-L-homocysteine + 5-Methoxy-2-methyl-3-(all-trans-polyprenyl)benzene-1,4-diol (R09737, EC 2.1.1.201). Catalysed by demethylmenaquinone methyltransferase / 2-methoxy-6-polyprenyl-1,4-benzoquinol methylase: ubiE (BruAb2_1006).
8. 5-Methoxy-2-methyl-3-(all-trans-polyprenyl)benzene-1,4-diol <=> 3-Demethylubiquinol. 5-Methoxy-2-methyl-3-(all-trans-polyprenyl)benzene-1,4-diol + Prephenate + Acceptor <=> 3-Demethylubiquinol + Phenylpyruvate + CO2 + Reduced acceptor (R13441, EC 1.97.1.15). Catalysed by 2-(all-trans-polyprenyl)phenol 6-hydroxylase (prephenate) UbiU: BruAb2_0891; 2-(all-trans-polyprenyl)phenol 6-hydroxylase (prephenate) UbiV: BruAb2_0892.
9. 3-Demethylubiquinol <=> Ubiquinol. Reaction R12657. No gene is listed for this step.

Reaction sequence 63 (genes listed for only part of it):
1. Oxaloacetate + Propanoyl-CoA <=> 2-Methylcitrate. Reaction R00931. No gene is listed for this step.
2. 2-Methylcitrate <=> 2-Methyl-trans-aconitate. Reaction R11263. No gene is listed for this step.
3. 2-Methyl-trans-aconitate <=> (Z)-But-2-ene-1,2,3-tricarboxylate. Reaction R11264. No gene is listed for this step.
4. (Z)-But-2-ene-1,2,3-tricarboxylate <=> (2S,3R)-3-Hydroxybutane-1,2,3-tricarboxylate. (2S,3R)-3-Hydroxybutane-1,2,3-tricarboxylate <=> (Z)-But-2-ene-1,2,3-tricarboxylate + H2O (R04425, EC 4.2.1.99). Catalysed by aconitate hydratase A / 2-methylisocitrate dehydratase: acnA.
5. (2S,3R)-3-Hydroxybutane-1,2,3-tricarboxylate <=> Succinate. (2S,3R)-3-Hydroxybutane-1,2,3-tricarboxylate <=> Pyruvate + Succinate (R00409, EC 4.1.3.30). Catalysed by isocitrate/methylisocitrate lyase: aceA.
6. Succinate <=> Fumarate. Reaction R02164 (sdhA, sdhB, sdhC, BruAb1_1879), as in step 8 of reaction sequence 2.
7. Fumarate <=> (S)-Malate. Reaction R01082 (fumB, fumC), as in step 9 of reaction sequence 2.
8. (S)-Malate <=> Oxaloacetate. Reaction R00342 (mdh), as in step 10 of reaction sequence 2.

Reaction sequence 64 (genes listed for only part of it):
1. D-Glucuronate <=> D-Fructuronate. Reaction R01482. No gene is listed for this step.
2. D-Fructuronate <=> D-Mannonate. D-Mannonate + NAD+ <=> D-Fructuronate + NADH + H+ (R02454, EC 1.1.1.57). Catalysed by fructuronate reductase: BruAb2_0421.
3. D-Mannonate <=> 2-Dehydro-3-deoxy-D-gluconate. D-Mannonate <=> 2-Dehydro-3-deoxy-D-gluconate + H2O (R05606, EC 4.2.1.8). Catalysed by mannonate dehydratase: uxuA (BruAb2_0418).
4. 2-Dehydro-3-deoxy-D-gluconate <=> 2-Dehydro-3-deoxy-6-phospho-D-gluconate. ATP + 2-Dehydro-3-deoxy-D-gluconate <=> ADP + 2-Dehydro-3-deoxy-6-phospho-D-gluconate (R01541, EC 2.7.1.45). Catalysed by 2-dehydro-3-deoxygluconokinase: BruAb1_0870.
5. 2-Dehydro-3-deoxy-6-phospho-D-gluconate <=> Pyruvate + D-Glyceraldehyde 3-phosphate. Reaction R05605 (BruAb2_0084), as in step 4 of reaction sequence 30.

Reaction sequence 65:
1. Sulfate <=> Adenylyl sulfate. ATP + Sulfate <=> Diphosphate + Adenylyl sulfate (R00529, EC 2.7.7.4). Catalysed by bifunctional enzyme CysN/CysC: cysNC (BruAb1_0189); sulfate adenylyltransferase subunit 2: cysD (BruAb1_0188).
2. Adenylyl sulfate <=> 3'-Phosphoadenylyl sulfate. ATP + Adenylyl sulfate <=> ADP + 3'-Phosphoadenylyl sulfate (R00509, EC 2.7.1.25). Catalysed by bifunctional enzyme CysN/CysC: cysNC.
3. 3'-Phosphoadenylyl sulfate <=> Sulfite. Thioredoxin + 3'-Phosphoadenylyl sulfate <=> Thioredoxin disulfide + Sulfite + Adenosine 3',5'-bisphosphate (R02021, EC 1.8.4.8). Catalysed by phosphoadenosine phosphosulfate reductase: cysH (BruAb1_0178).
4. Sulfite <=> Hydrogen sulfide. Hydrogen sulfide + 3 NADP+ + 3 H2O <=> Sulfite + 3 NADPH + 3 H+ (R00858, EC 1.8.1.2). Catalysed by sulfite reductase (NADPH) hemoprotein beta-component: cysI (BruAb1_0177).

Reaction sequence 66 (genes listed for only part of it):
1. D-Galactonate <=> 2-Dehydro-3-deoxy-D-galactonate. Reaction R03033. No gene is listed for this step.
2. 2-Dehydro-3-deoxy-D-galactonate <=> 2-Dehydro-3-deoxy-6-phospho-D-galactonate. ATP + 2-Dehydro-3-deoxy-D-galactonate <=> ADP + 2-Dehydro-3-deoxy-6-phospho-D-galactonate (R03387, EC 2.7.1.58). Catalysed by 2-dehydro-3-deoxygalactonokinase: dgoK (BruAb2_0294).
3. 2-Dehydro-3-deoxy-6-phospho-D-galactonate <=> D-Glyceraldehyde 3-phosphate. 2-Dehydro-3-deoxy-6-phospho-D-galactonate <=> Pyruvate + D-Glyceraldehyde 3-phosphate (R01064, EC 4.1.2.21). Catalysed by 2-dehydro-3-deoxyphosphogalactonate aldolase: BruAb2_0295.
4. D-Glyceraldehyde 3-phosphate <=> 3-Phospho-D-glyceroyl phosphate. Reaction R01061 (gap), as in step 2 of reaction sequence 16.
5. 3-Phospho-D-glyceroyl phosphate <=> 3-Phospho-D-glycerate. Reaction R01512 (pgk), as in step 3 of reaction sequence 16.

Reaction sequence 67:
1. Chorismate <=> Prephenate (R01715, EC 5.4.99.5). Catalysed by chorismate mutase: BruAb1_1804.
2. Prephenate <=> Phenylpyruvate. Prephenate <=> Phenylpyruvate + H2O + CO2 (R01373, EC 4.2.1.51). Catalysed by prephenate dehydratase: pheA (BruAb1_0037).
3. Phenylpyruvate <=> L-Phenylalanine. L-Phenylalanine + 2-Oxoglutarate <=> Phenylpyruvate + L-Glutamate (R00694, EC 2.6.1.1, 2.6.1.9). Catalysed by aspartate aminotransferase: aspC (BruAb1_1488); histidinol-phosphate aminotransferase: BruAb1_0653, hisC.

Reaction sequence 68 (genes listed for only part of it):
1. L-Glutamate <=> 4-Aminobutanoate. Reaction R00261. No gene is listed for this step.
2. 4-Aminobutanoate <=> Succinate semialdehyde. 4-Aminobutanoate + Pyruvate <=> Succinate semialdehyde + L-Alanine (R10178, EC 2.6.1.96). Catalysed by 4-aminobutyrate---pyruvate transaminase: BruAb1_0186.
3. Succinate semialdehyde <=> Succinate. Succinate semialdehyde + NAD+ + H2O <=> Succinate + NADH + H+ (R00713, EC 1.2.1.16). Catalysed by succinate-semialdehyde dehydrogenase / glutarate-semialdehyde dehydrogenase: gabD (BruAb1_1628), BruAb2_0802, BruAb2_1016. Alternatively: Succinate semialdehyde + NADP+ + H2O <=> Succinate + NADPH + H+ (R00714, EC 1.2.1.16, 1.2.1.79). Catalysed by succinate-semialdehyde dehydrogenase / glutarate-semialdehyde dehydrogenase: gabD, BruAb2_0802, BruAb2_1016.

Reaction sequence 69 (genes listed for only part of it):
1. Putrescine <=> gamma-L-Glutamylputrescine. Reaction R07414. No gene is listed for this step.
2. gamma-L-Glutamylputrescine <=> gamma-Glutamyl-gamma-aminobutyraldehyde. gamma-L-Glutamylputrescine + H2O + Oxygen <=> gamma-Glutamyl-gamma-aminobutyraldehyde + Ammonia + Hydrogen peroxide (R07415, EC 1.4.3.-). Catalysed by gamma-glutamylputrescine oxidase: BruAb2_0462.
3. gamma-Glutamyl-gamma-aminobutyraldehyde <=> 4-(L-gamma-Glutamylamino)butanoate. gamma-Glutamyl-gamma-aminobutyraldehyde + NAD+ + H2O <=> 4-(L-gamma-Glutamylamino)butanoate + NADH + H+ (R07417, EC 1.2.1.99). Catalysed by 4-(gamma-glutamylamino)butanal dehydrogenase: BruAb2_1107. Alternatively: gamma-Glutamyl-gamma-aminobutyraldehyde + NADP+ + H2O <=> 4-(L-gamma-Glutamylamino)butanoate + NADPH + H+ (R07418, EC 1.2.1.99). Catalysed by 4-(gamma-glutamylamino)butanal dehydrogenase: BruAb2_1107.
4. 4-(L-gamma-Glutamylamino)butanoate <=> 4-Aminobutanoate. Reaction R07419. No gene is listed for this step.

Reaction sequence 70 (genes listed for only part of it):
1. D-Ribulose 5-phosphate <=> D-Arabinose 5-phosphate. D-Arabinose 5-phosphate <=> D-Ribulose 5-phosphate (R01530, EC 5.3.1.13). Catalysed by arabinose-5-phosphate isomerase: BruAb2_0073.
2. D-Arabinose 5-phosphate <=> 3-Deoxy-D-manno-octulosonate 8-phosphate. 3-Deoxy-D-manno-octulosonate 8-phosphate + Orthophosphate <=> Phosphoenolpyruvate + D-Arabinose 5-phosphate + H2O (R03254, EC 2.5.1.55). Catalysed by 2-dehydro-3-deoxyphosphooctonate aldolase (KDO 8-P synthase): kdsA (BruAb1_1139).
3. 3-Deoxy-D-manno-octulosonate 8-phosphate <=> 3-Deoxy-D-manno-octulosonate. Reaction R03350. No gene is listed for this step.
4. 3-Deoxy-D-manno-octulosonate <=> CMP-3-deoxy-D-manno-octulosonate. CTP + 3-Deoxy-D-manno-octulosonate <=> Diphosphate + CMP-3-deoxy-D-manno-octulosonate (R03351, EC 2.7.7.38). Catalysed by 3-deoxy-manno-octulosonate cytidylyltransferase (CMP-KDO synthetase): kdsB (BruAb1_0038).

Reaction sequence 71 (genes listed for only part of it):
1. Tetrahydrofolate <=> 5,10-Methylenetetrahydrofolate. Reaction R00945 (glyA), as in step 4 of reaction sequence 61.
2. 5,10-Methylenetetrahydrofolate <=> 5,10-Methenyltetrahydrofolate. 5,10-Methylenetetrahydrofolate + NADP+ <=> 5,10-Methenyltetrahydrofolate + NADPH (R01220, EC 1.5.1.5). Catalysed by methylenetetrahydrofolate dehydrogenase (NADP+) / methenyltetrahydrofolate cyclohydrolase: folD (BruAb2_0451).
3. 5,10-Methenyltetrahydrofolate <=> 10-Formyltetrahydrofolate. 5,10-Methenyltetrahydrofolate + H2O <=> 10-Formyltetrahydrofolate + H+ (R01655, EC 3.5.4.9). Catalysed by methylenetetrahydrofolate dehydrogenase (NADP+) / methenyltetrahydrofolate cyclohydrolase: folD.
4. 10-Formyltetrahydrofolate <=> Tetrahydrofolate. Reaction R00943. No gene is listed for this step.

Reaction sequence 72 (genes listed for only part of it):
1. L-Valine <=> 3-Methyl-2-oxobutanoic acid. Reaction R01214 (BruAb2_0559), as in step 5 of reaction sequence 5.
2. 3-Methyl-2-oxobutanoic acid <=> 2-Dehydropantoate. 5,10-Methylenetetrahydrofolate + 3-Methyl-2-oxobutanoic acid + H2O <=> Tetrahydrofolate + 2-Dehydropantoate (R01226, EC 2.1.2.11). Catalysed by 3-methyl-2-oxobutanoate hydroxymethyltransferase: panB (BruAb1_0356).
3. 2-Dehydropantoate <=> (R)-Pantoate. Reaction R02472. No gene is listed for this step.
4. New starting compound: L-Aspartate <=> beta-Alanine. Reaction R00489. No gene is listed for this step.
5. (R)-Pantoate + beta-Alanine <=> Pantothenate. ATP + (R)-Pantoate + beta-Alanine <=> AMP + Diphosphate + Pantothenate (R02473, EC 6.3.2.1). Catalysed by pantoate--beta-alanine ligase: panC (BruAb1_0355).

Reaction sequence 73 (genes listed for only part of it):
1. Pyruvate <=> (R)-2-Methylmalate. Reaction R07399. No gene is listed for this step.
2. (R)-2-Methylmalate <=> 2-Methylmaleate. (R)-2-Methylmalate <=> 2-Methylmaleate + H2O (R03896, EC 4.2.1.35). Catalysed by 3-isopropylmalate/(R)-2-methylmalate dehydratase large subunit: leuC; 3-isopropylmalate/(R)-2-methylmalate dehydratase small subunit: leuD.
3. 2-Methylmaleate <=> D-erythro-3-Methylmalate. 2-Methylmaleate + H2O <=> D-erythro-3-Methylmalate (R03898, EC 4.2.1.35). Catalysed by 3-isopropylmalate/(R)-2-methylmalate dehydratase large subunit: leuC; 3-isopropylmalate/(R)-2-methylmalate dehydratase small subunit: leuD.
4. D-erythro-3-Methylmalate <=> 2-Oxobutanoate. 2-Oxobutanoate + CO2 + NADH + H+ <=> D-erythro-3-Methylmalate + NAD+ (R00994, EC 1.1.1.85). Catalysed by 3-isopropylmalate dehydrogenase: leuB.

Reaction sequence 74 (genes listed for only part of it):
1. Hydroxyproline <=> cis-4-Hydroxy-D-proline (R03296, EC 5.1.1.8). Catalysed by 4-hydroxyproline epimerase: BruAb1_1773.
2. cis-4-Hydroxy-D-proline <=> 1-Pyrroline-4-hydroxy-2-carboxylate. Reaction R11428. No gene is listed for this step.
3. 1-Pyrroline-4-hydroxy-2-carboxylate <=> 2,5-Dioxopentanoate. 1-Pyrroline-4-hydroxy-2-carboxylate + H2O <=> 2,5-Dioxopentanoate + Ammonia (R02280, EC 3.5.4.22). Catalysed by 1-pyrroline-4-hydroxy-2-carboxylate deaminase: BruAb2_0940.
4. 2,5-Dioxopentanoate <=> 2-Oxoglutarate. 2,5-Dioxopentanoate + NADP+ + H2O <=> 2-Oxoglutarate + NADPH + H+ (R00264, EC 1.2.1.3). Catalysed by aldehyde dehydrogenase (NAD+): BruAb2_0555, BruAb2_0954.

Reaction sequence 75 (genes listed for only part of it):
1. 5-(2-Hydroxyethyl)-4-methylthiazole <=> 4-Methyl-5-(2-phosphooxyethyl)thiazole. Reaction R04448. No gene is listed for this step.
2. New starting compound: 4-Amino-5-hydroxymethyl-2-methylpyrimidine <=> 4-Amino-2-methyl-5-(phosphooxymethyl)pyrimidine. ATP + 4-Amino-5-hydroxymethyl-2-methylpyrimidine <=> ADP + 4-Amino-2-methyl-5-(phosphooxymethyl)pyrimidine (R03471, EC 2.7.1.49). Catalysed by hydroxymethylpyrimidine/phosphomethylpyrimidine kinase: thiD (BruAb1_0213).
3. 4-Amino-2-methyl-5-(phosphooxymethyl)pyrimidine <=> 4-Amino-5-hydroxymethyl-2-methylpyrimidine diphosphate. ATP + 4-Amino-2-methyl-5-(phosphooxymethyl)pyrimidine <=> ADP + 4-Amino-5-hydroxymethyl-2-methylpyrimidine diphosphate (R04509, EC 2.7.4.7). Catalysed by hydroxymethylpyrimidine/phosphomethylpyrimidine kinase: thiD.
4. 4-Amino-5-hydroxymethyl-2-methylpyrimidine diphosphate + 4-Methyl-5-(2-phosphooxyethyl)thiazole <=> Thiamin monophosphate. 4-Amino-5-hydroxymethyl-2-methylpyrimidine diphosphate + 4-Methyl-5-(2-phosphooxyethyl)thiazole <=> Diphosphate + Thiamin monophosphate (R03223, EC 2.5.1.3). Catalysed by thiamine-phosphate pyrophosphorylase: BruAb1_0209, BruAb1_1692.

Reaction sequence 76 (genes listed for only part of it):
1. 1,6-Anhydro-N-acetyl-beta-muramate <=> N-Acetylmuramic acid 6-phosphate. ATP + 1,6-Anhydro-N-acetyl-beta-muramate + H2O <=> ADP + N-Acetylmuramic acid 6-phosphate (R12755, EC 2.7.1.170). Catalysed by anhydro-N-acetylmuramic acid kinase: BruAb1_0936.
2. N-Acetylmuramic acid 6-phosphate <=> N-Acetylmuramate. Reaction R11785. No gene is listed for this step.
3. N-Acetylmuramate <=> N-Acetylmuramic acid alpha-1-phosphate. N-Acetylmuramate + ATP <=> N-Acetylmuramic acid alpha-1-phosphate + ADP (R11024, EC 2.7.1.221). Catalysed by N-acetylmuramate 1-kinase: BruAb1_2075.
4. N-Acetylmuramic acid alpha-1-phosphate <=> UDP-N-acetylmuramate. N-Acetylmuramic acid alpha-1-phosphate + UTP <=> UDP-N-acetylmuramate + Diphosphate (R11025, EC 2.7.7.99). Catalysed by N-acetyl-alpha-D-muramate 1-phosphate uridylyltransferase: BruAb1_2076.

Reaction sequence 77 (genes listed for only part of it):
1. Dimethylallyl diphosphate + Isopentenyl diphosphate <=> Geranyl diphosphate. Dimethylallyl diphosphate + Isopentenyl diphosphate <=> Diphosphate + Geranyl diphosphate (R01658, EC 2.5.1.1). Catalysed by farnesyl diphosphate synthase: ispA (BruAb1_1760).
2. Geranyl diphosphate + Isopentenyl diphosphate <=> trans,trans-Farnesyl diphosphate. Geranyl diphosphate + Isopentenyl diphosphate <=> Diphosphate + trans,trans-Farnesyl diphosphate (R02003, EC 2.5.1.10). Catalysed by farnesyl diphosphate synthase: ispA.
3. trans,trans-Farnesyl diphosphate + Isopentenyl diphosphate <=> Geranylgeranyl diphosphate. Reaction R02061. No gene is listed for this step.

Reaction sequence 78 (genes listed for only part of it):
1. L-Methionine <=> S-Adenosyl-L-methionine. Orthophosphate + Diphosphate + S-Adenosyl-L-methionine <=> ATP + L-Methionine + H2O (R00177, EC 2.5.1.6). Catalysed by S-adenosylmethionine synthetase: metK (BruAb1_2133).
2. S-Adenosyl-L-methionine <=> S-Adenosyl-L-homocysteine. Reaction R04858. No gene is listed for this step.
3. S-Adenosyl-L-homocysteine <=> L-Homocysteine. S-Adenosyl-L-homocysteine + H2O <=> Adenosine + L-Homocysteine (R00192, EC 3.13.2.1). Catalysed by adenosylhomocysteinase: ahcY (BruAb1_2072).
4. L-Serine + L-Homocysteine <=> L-Cystathionine. Reaction R01290. No gene is listed for this step.

Reaction sequence 79 (genes listed for only part of it):
1. D-Galactose <=> alpha-D-Galactose (R10619, EC 5.1.3.3). Catalysed by aldose 1-epimerase: galM (BruAb1_0869).
2. alpha-D-Galactose <=> alpha-D-Galactose 1-phosphate. Reaction R01092. No gene is listed for this step.
3. alpha-D-Galactose 1-phosphate + UDP-glucose <=> UDP-alpha-D-galactose + D-Glucose 1-phosphate. Reaction R00955. No gene is listed for this step.
4. UDP-alpha-D-galactose <=> UDP-glucose. UDP-glucose <=> UDP-alpha-D-galactose (R00291, EC 5.1.3.2). Catalysed by UDP-glucose 4-epimerase: galE-1 (BruAb1_1071).

Further reactions:
  3-Hydroxypropionyl-CoA <=> Propenoyl-CoA. 3-Hydroxypropionyl-CoA <=> Propenoyl-CoA + H2O (R03045, EC 4.2.1.17). Catalysed by enoyl-CoA hydratase: BruAb1_2157, BruAb2_1027; 3-hydroxyacyl-CoA dehydrogenase / enoyl-CoA hydratase / 3-hydroxybutyryl-CoA epimerase: fadB.
  3-Methylfumaryl-CoA <=> (3S)-Citramalyl-CoA. 3-Methylfumaryl-CoA + H2O <=> (3S)-Citramalyl-CoA (R09282, EC 4.2.1.153). Catalysed by 3-methylfumaryl-CoA hydratase: BruAb2_0162.
  Catechol <=> 2-Hydroxymuconate semialdehyde. Catechol + Oxygen <=> 2-Hydroxymuconate semialdehyde (R00816, EC 1.13.11.2). Catalysed by catechol 2,3-dioxygenase: BruAb1_0860.
  4-Methylcatechol <=> 2-Hydroxy-5-methyl-cis,cis-muconic semialdehyde. 4-Methylcatechol + Oxygen <=> 2-Hydroxy-5-methyl-cis,cis-muconic semialdehyde (R05295, EC 1.13.11.2). Catalysed by catechol 2,3-dioxygenase: BruAb1_0860.
  Pyruvate <=> Oxaloacetate. ATP + Pyruvate + HCO3- <=> ADP + Orthophosphate + Oxaloacetate (R00344, EC 6.4.1.1). Catalysed by pyruvate carboxylase: pyc (BruAb1_1764).
  (2S)-Ethylmalonyl-CoA <=> (2R)-Ethylmalonyl-CoA (R09979, EC 5.1.99.1). Catalysed by methylmalonyl-CoA/ethylmalonyl-CoA epimerase: BruAb1_0832.
  2-Oxoglutarate <=> L-Glutamate. L-Glutamate + NADP+ + H2O <=> 2-Oxoglutarate + Ammonia + NADPH + H+ (R00248, EC 1.4.1.13, 1.4.1.4). Catalysed by glutamate dehydrogenase (NADP+): BruAb1_0222; glutamate synthase (NADPH) large chain: gltB (BruAb2_0054); glutamate synthase (NADPH) small chain: gltD (BruAb2_0055).
  5'-Methylthioadenosine <=> 5-Methylthio-D-ribose. 5'-Methylthioadenosine + H2O <=> Adenine + 5-Methylthio-D-ribose (R01401, EC 3.2.2.9). Catalysed by adenosylhomocysteine nucleosidase: BruAb2_0822.
  5'-Methylthioadenosine <=> S-Methyl-5-thio-D-ribose 1-phosphate. 5'-Methylthioadenosine + Orthophosphate <=> Adenine + S-Methyl-5-thio-D-ribose 1-phosphate (R01402, EC 2.4.2.28). Catalysed by purine-nucleoside/S-methyl-5'-thioadenosine phosphorylase / adenosine deaminase: BruAb1_1519.

Name of this pathway: Metabolic pathways - Brucella abortus bv. 1 9-941
KEGG pathway bmb01100
